Phenylalanine, tyrosine and tryptophan biosynthesis in Thermomicrobium roseum (strain ATCC 27502 / DSM 5159 / P-2)
Subsystem of Path2Models BMID000000140558, a genome-scale metabolic model of Thermomicrobium roseum (strain ATCC 27502 / DSM 5159 / P-2). It holds 29 reactions and 40 genes.
The model assigns no subsystems; reactions are grouped by the KEGG pathway of their KEGG reaction, so a group may be only a fragment of its pathway. Arrows are two-way because the pipeline did not curate directions.

1. L-serine hydro-lyase [adding 1-C-(indol-3-yl)glycerol 3-phosphate; L-tryptophan and glyceraldehyde-3-phosphate-forming], EC 4.2.1.20
   H2O + D-glyceraldehyde 3-phosphate + L-tryptophan zwitterion ⇌ L-serine + (1S,2R)-1-C-(indol-3-yl)glycerol 3-phosphate(2-)  (intracellular)
   Genes: trd_0107 or trd_0108 or trd_A0200 or MetaCyc_GI0S_2168_MONOMER or MetaCyc_GI0S_105_MONOMER or MetaCyc_GI0S_106_MONOMER

2. (1S,2R)-1-C-(indol-3-yl)glycerol 3-phosphate D-glyceraldehyde-3-phosphate-lyase, EC 4.1.2.8, 4.2.1.20
   indole + D-glyceraldehyde 3-phosphate ⇌ (1S,2R)-1-C-(indol-3-yl)glycerol 3-phosphate(2-)  (intracellular)
   Genes: trd_0108 or MetaCyc_GI0S_2168_MONOMER or MetaCyc_GI0S_105_MONOMER or MetaCyc_GI0S_106_MONOMER

3. 1-(2-Carboxyphenylamino)-1-deoxy-D-ribulose-5-phosphate carboxy-lyase(cyclizing), EC 4.1.1.48
   H(+) + 1-(2-carboxylatophenylamino)-1-deoxy-D-ribulose 5-phosphate(3-) ⇌ CO(2) + H2O + (1S,2R)-1-C-(indol-3-yl)glycerol 3-phosphate(2-)  (intracellular)
   Genes: trd_0105 or MetaCyc_GI0S_103_MONOMER

4. prephenate hydro-lyase (decarboxylating; phenylpyruvate-forming), EC 1.3.1.12, 4.2.1.51, 4.2.1.91
   H(+) + prephenate ⇌ CO(2) + H2O + keto-phenylpyruvate  (intracellular)
   Genes: trd_0095

5. L-arogenate hydro-lyase (decarboxylating; L-phenylalanine-forming), EC 4.2.1.51, 4.2.1.91
   H(+) + L-arogenate(1-) ⇌ CO(2) + H2O + L-phenylalanine  (intracellular)
   Genes: trd_0095

6. Prephenate:NAD+ oxidoreductase(decarboxylating), EC 1.3.1.12, 1.3.1.43, 1.3.1.52
   prephenate + NAD(+) ⇌ NADH(2-) + CO(2) + 3-(4-hydroxyphenyl)pyruvate  (intracellular)
   Genes: trd_1569 or MetaCyc_GI0S_1556_MONOMER

7. L-tyrosine:2-oxoglutarate aminotransferase, EC 2.6.1.1, 2.6.1.5, 2.6.1.57, 2.6.1.9
   2-oxoglutarate + L-tyrosine zwitterion ⇌ 3-(4-hydroxyphenyl)pyruvate + L-glutamate  (intracellular)
   Genes: trd_1303 or trd_A0812 or trd_0435

8. Prephenate:NADP+ oxidoreductase(decarboxylating), EC 1.3.1.13, 1.3.1.43
   CO(2) + 3-(4-hydroxyphenyl)pyruvate + NADPH ⇌ NADP(+) + prephenate  (intracellular)
   Genes: trd_1569

9. Shikimate:NADP+ 3-oxidoreductase, EC 1.1.1.25, 1.1.1.282
   H(+) + NADPH + 3-Dehydroshikimate ⇌ NADP(+) + shikimate  (intracellular)
   Genes: trd_A0871 or MetaCyc_GI0S_2839_MONOMER

10. ATP:shikimate 3-phosphotransferase, EC 2.7.1.71
   H(+) + 3-phosphoshikimate + ADP ⇌ ATP + shikimate  (intracellular)
   Genes: trd_0920 or MetaCyc_GI0S_912_MONOMER

11. Shikimate:pyrroloquinoline-quinone 3-oxidoreductase, EC 1.1.5.8, 1.1.99.25
   3-Dehydroshikimate + pyrroloquinoline quinol(3-) ⇌ pyrroloquinoline quinone + shikimate  (intracellular)
   Genes: trd_A0871

12. shikimate:NAD+ 3-oxidoreductase, EC 1.1.1.-, 1.1.1.25, 1.1.1.282
   H(+) + NADH(2-) + 3-Dehydroshikimate ⇌ shikimate + NAD(+)  (intracellular)
   Genes: trd_A0871

13. L-phenylalanine:NAD+ oxidoreductase (deaminating), EC 1.4.1.20, 1.4.1.9
   H2O + NAD(+) + L-phenylalanine ⇌ H(+) + NADH(2-) + NH4(+) + keto-phenylpyruvate  (intracellular)
   Genes: trd_0435 or trd_1303 or trd_A0812

14. chorismate pyruvate-lyase (amino-accepting; anthranilate-forming), EC 4.1.3.27
   H(+) + anthranilate + H2O + pyruvate ⇌ NH4(+) + chorismate(2-)  (intracellular)
   Genes: trd_0102 or trd_0103

15. 5-O-(1-Carboxyvinyl)-3-phosphoshikimate phosphate-lyase (chorismate-forming), EC 4.2.3.5
   chorismate(2-) + phosphate ⇌ 5-O-(1-carboxylatovinyl)-3-phosphonatoshikimate  (intracellular)
   Genes: trd_0234 or MetaCyc_GI0S_232_MONOMER

16. Phosphoenolpyruvate:3-phosphoshikimate 5-O-(1-carboxyvinyl)-transferase, EC 2.5.1.19
   3-phosphoshikimate + phosphoenolpyruvate ⇌ 5-O-(1-carboxylatovinyl)-3-phosphonatoshikimate + phosphate  (intracellular)
   Genes: trd_0235 or MetaCyc_GI0S_233_MONOMER

17. Chorismate pyruvate-lyase (amino-accepting), EC 4.1.3.27
   H(+) + anthranilate + pyruvate + L-glutamate ⇌ chorismate(2-) + L-glutamine zwitterion  (intracellular)
   Genes: trd_0102 or trd_0103 or MetaCyc_GI0S_100_MONOMER

18. Chorismate pyruvatemutase, EC 5.4.99.5
   chorismate(2-) ⇌ prephenate  (intracellular)
   Genes: trd_0109 or MetaCyc_GI0S_93_MONOMER or MetaCyc_GI0S_107_MONOMER

19. L-Phenylalanine:oxygen oxidoreductase (deaminating), EC 1.4.3.2
   H2O + dioxygen + L-phenylalanine ⇌ NH4(+) + keto-phenylpyruvate + hydrogen peroxide  (intracellular)
   Genes: trd_0435 or trd_1303 or trd_A0812

20. L-Tyrosine:oxygen oxidoreductase (deaminating), EC 1.4.3.2
   H(+) + H2O + dioxygen + L-tyrosine zwitterion ⇌ H(+) + NH4(+) + 3-(4-hydroxyphenyl)pyruvate + hydrogen peroxide  (intracellular)
   Genes: trd_0435 or trd_1303 or trd_A0812

21. L-tyrosine:pyruvate aminotransferase, EC 2.6.1.58
   pyruvate + L-tyrosine zwitterion ⇌ 3-(4-hydroxyphenyl)pyruvate + L-alanine zwitterion  (intracellular)
   Genes: trd_0435 or trd_1303 or trd_A0812

22. L-phenylalanine:pyruvate aminotransferase, EC 2.6.1.58
   pyruvate + L-phenylalanine ⇌ keto-phenylpyruvate + L-alanine zwitterion  (intracellular)
   Genes: trd_0435 or trd_1303 or trd_A0812

23. L-Phenylalanine:2-oxoglutarate aminotransferase, EC 2.6.1.1, 2.6.1.24, 2.6.1.42, 2.6.1.5, 2.6.1.57, 2.6.1.58, 2.6.1.60, 2.6.1.7, 2.6.1.9
   2-oxoglutarate + L-phenylalanine ⇌ keto-phenylpyruvate + L-glutamate  (intracellular)
   Genes: trd_0435 or trd_1303 or trd_A0812 or MetaCyc_GI0S_2780_MONOMER or MetaCyc_GI0S_2420_MONOMER or MetaCyc_GI0S_1290_MONOMER

24. L-serine hydro-lyase (adding indole; L-tryptophan-forming), EC 4.2.1.122, 4.2.1.20
   H2O + L-tryptophan zwitterion ⇌ indole + L-serine  (intracellular)
   Genes: trd_0107 or trd_A0200 or trd_0108 or MetaCyc_GI0S_2168_MONOMER or MetaCyc_GI0S_105_MONOMER or MetaCyc_GI0S_106_MONOMER

25. Phosphoenolpyruvate:D-erythrose-4-phosphate C-(1-carboxyvinyl)transferase (phosphate hydrolysing, 2-carboxy-2-oxoethyl-forming), EC 2.5.1.54, 4.1.2.15
   H2O + D-erythrose 4-phosphate(2-) + phosphoenolpyruvate ⇌ 7-phospho-2-dehydro-3-deoxy-D-arabino-heptonate + phosphate  (intracellular)
   Genes: trd_0110 or MetaCyc_GI0S_108_MONOMER or MetaCyc_GI0S_447_MONOMER

26. 2-Dehydro-3-deoxy-D-arabino-heptonate 7-phosphate phosphate-lyase (cyclyzing), EC 4.2.3.4, 4.6.1.3
   (-)-3-dehydroquinate + phosphate ⇌ 7-phospho-2-dehydro-3-deoxy-D-arabino-heptonate  (intracellular)
   Genes: trd_0920 or MetaCyc_GI0S_912_MONOMER

27. N-(5-Phospho-D-ribosyl)anthranilate:pyrophosphate phosphoribosyl-transferase, EC 2.4.2.18
   anthranilate + 5-phosphoribosyl diphosphate ⇌ diphosphate(3-) + N-(5-phosphonato-beta-D-ribosyl)anthranilate  (intracellular)
   Genes: trd_0104 or MetaCyc_GI0S_102_MONOMER

28. N-(5-Phospho-beta-D-ribosyl)anthranilate ketol-isomerase, EC 5.3.1.24
   N-(5-phosphonato-beta-D-ribosyl)anthranilate ⇌ 1-(2-carboxylatophenylamino)-1-deoxy-D-ribulose 5-phosphate(3-)  (intracellular)
   Genes: trd_0106 or MetaCyc_GI0S_104_MONOMER

29. 3-Dehydroquinate hydro-lyase, EC 4.2.1.10
   H2O + 3-Dehydroshikimate ⇌ (-)-3-dehydroquinate  (intracellular)
   Genes: trd_1696 or MetaCyc_GI0S_1683_MONOMER